Folate metabolism in an organism or community that the file does not name
Subsystem of Tepidimicrobiaceae_MAG_02_testmultiplegenomes (TheMEMOLab/SalmonMicrobialGenomeAtlas_SMGA), a genome-scale metabolic model of an organism or community that the file does not name. It holds 14 reactions and 16 genes.

- ATP + Dihydropteroate + L-glutamate -> ADP + 7,8-Dihydrofolate + H+ + phosphate in the cytosol. dihydrofolate synthase (EC 6.3.2.12, 6.3.2.17), encoded by Tepidimicrobiaceae_MAG_02__testmultiplegenomes.RAST.CDS.2447 and Tepidimicrobiaceae_MAG_02__testmultiplegenomes.RAST.CDS.2447.
- 5-formyltetrahydrofolate(2-) + H+ <-> H2O + 5,10-Methenyltetrahydrofolate in the cytosol. aminomethyltransferase, encoded by Tepidimicrobiaceae_MAG_02__testmultiplegenomes.RAST.CDS.2492.
- 5-Formiminotetrahydrofolate + 2 H+ <-> 5,10-Methenyltetrahydrofolate + Ammonium in the cytosol. Formiminotetrahydrofolate Cyclodeaminase (Ec 4.3.1.4), encoded by Tepidimicrobiaceae_MAG_02__testmultiplegenomes.RAST.CDS.404.
- H2O + 5,10-Methenyltetrahydrofolate <-> 10-Formyltetrahydrofolate + H+ in the cytosol. Methenyltetrahydrofolate Cyclohydrolase (EC 1.5.1.15, 3.5.4.9), encoded by Tepidimicrobiaceae_MAG_02__testmultiplegenomes.RAST.CDS.456.
- 10-Formyltetrahydrofolate + ATP + 4 L-glutamate -> 10-formyltetrahydrofolate-[Glu](5) + ADP + 3 H2O + H+ + phosphate in the cytosol. Folylpolyglutamate Synthetase (10Fthf), encoded by Tepidimicrobiaceae_MAG_02__testmultiplegenomes.RAST.CDS.2447 and Tepidimicrobiaceae_MAG_02__testmultiplegenomes.RAST.CDS.2447.
- 5,10-Methylenetetrahydrofolate + NADP+ <-> 5,10-Methenyltetrahydrofolate + NADPH in the cytosol. Methylenetetrahydrofolate Dehydrogenase (NADP) (EC 1.5.1.5), encoded by Tepidimicrobiaceae_MAG_02__testmultiplegenomes.RAST.CDS.456.
- N2-Formyl-N1-(5-phospho-D-ribosyl)glycinamide + 2 H+ + 5,6,7,8-Tetrahydrofolate <-> N1-(5-Phospho-D-ribosyl)glycinamide + H2O + 5,10-Methenyltetrahydrofolate in the cytosol. rxn03005, encoded by Tepidimicrobiaceae_MAG_02__testmultiplegenomes.RAST.CDS.738.
- 5-formyltetrahydrofolate(2-) + ATP -> ADP + 5,10-Methenyltetrahydrofolate + phosphate in the cytosol. 5-Formethyltetrahydrofolate Cyclo-Ligase (EC 6.3.3.2), encoded by Tepidimicrobiaceae_MAG_02__testmultiplegenomes.RAST.CDS.1247.
- 5-Formiminotetrahydrofolate + L-glutamate <-> N-Formimidoyl-L-glutamate + H+ + 5,6,7,8-Tetrahydrofolate in the cytosol. Glutamate formiminotransferase (EC 2.1.2.5) @ Glutamate formyltransferase, encoded by (Tepidimicrobiaceae_MAG_02__testmultiplegenomes.RAST.CDS.282 or Tepidimicrobiaceae_MAG_02__testmultiplegenomes.RAST.CDS.306 or Tepidimicrobiaceae_MAG_02__testmultiplegenomes.RAST.CDS.276) or (Tepidimicrobiaceae_MAG_02__testmultiplegenomes.RAST.CDS.306 or Tepidimicrobiaceae_MAG_02__testmultiplegenomes.RAST.CDS.276 or Tepidimicrobiaceae_MAG_02__testmultiplegenomes.RAST.CDS.282).
- 2 NAD+ + 5,6,7,8-Tetrahydrofolate <-> Folate + H+ + 2 NADH in the cytosol. tetrahydrofolate NAD oxidoreductase, no gene assigned.
- ATP + Formate + 5,6,7,8-Tetrahydrofolate -> 10-Formyltetrahydrofolate + ADP + phosphate in the cytosol. Formate-Tetrahydrofolate Ligase, encoded by Tepidimicrobiaceae_MAG_02__testmultiplegenomes.RAST.CDS.1476.
- 5-Methyltetrahydrofolate + NADP+ <-> 2 H+ + 5,10-Methylenetetrahydrofolate + NADPH in the cytosol. methylenetetrahydrofolate reductase NADPH2, encoded by Tepidimicrobiaceae_MAG_02__testmultiplegenomes.RAST.CDS.1197.
- 7,8-dihydroneopterin 3-triphosphate(4-) + H2O -> 2,5-Diamino-6-(5-triphosphoryl-3,4-trihydroxy-2-oxopentyl)- amino-4-oxopyrimidine in the cytosol. 2-Amino-4-Hydroxy-6- (Erythro-1, 2, 3-Trihydroxypropyl) Dihydropteridine Triphosphate 7, 8-8, 9-Dihydrolase (EC 3.5.4.16), encoded by Tepidimicrobiaceae_MAG_02__testmultiplegenomes.RAST.CDS.452.
- 2,5-Diaminopyrimidine nucleoside triphosphate -> 2,5-Diamino-6-(5-triphosphoryl-3,4-trihydroxy-2-oxopentyl)- amino-4-oxopyrimidine in the cytosol. GTP 7, 8-8, 9-Dihydrolase (EC 3.5.4.16), encoded by Tepidimicrobiaceae_MAG_02__testmultiplegenomes.RAST.CDS.294 or Tepidimicrobiaceae_MAG_02__testmultiplegenomes.RAST.CDS.2172 or Tepidimicrobiaceae_MAG_02__testmultiplegenomes.RAST.CDS.697 or Tepidimicrobiaceae_MAG_02__testmultiplegenomes.RAST.CDS.71.